Ubiquinone Biosynthesis in Geobacter metallireducens
Subsystem of Geobacter metallireducens GS-15 SEED model (ModelSEED/ProjectNotebooks), a genome-scale metabolic model of Geobacter metallireducens. It holds 4 reactions and 7 genes.

1. rxn03397, EC 2.1.1.-
   S-Adenosyl-L-methionine + 2-Octaprenyl-6-methoxy-1,4-benzoquinone → S-Adenosyl-homocysteine + H+ + 2-Octaprenyl-3-methyl-6-methoxy-1,4-benzoquinone  (cytosol)
   Genes: peg.1735

2. Hydroxybenzoate octaprenyltransferase (rxn03893), EC 2.5.1.-
   4-Hydroxybenzoate + Farnesylfarnesylgeraniol → PPi + 3-Octaprenyl-4-hydroxybenzoate  (cytosol)
   Genes: peg.3368

3. Octaprenyl-hydroxybenzoate decarboxylase (rxn03393), EC 4.1.1.-
   H+ + 3-Octaprenyl-4-hydroxybenzoate → CO2 + 2-Octaprenylphenol  (cytosol)
   Genes: (peg.1085) or (peg.1852) or (peg.1855) or (peg.3367)

4. rxn03394, EC 1.14.13.-
   NADPH + O2 + H+ + 2-Octaprenylphenol → H2O + NADP + 2-Octaprenyl-6-hydroxyphenol  (cytosol)
   Genes: peg.787

Genes: peg.787, peg.1735, peg.1085, peg.1852, peg.1855, peg.3367, peg.3368